One subsystem of esiliculosus (AuReMe/aureme_docker), a genome-scale metabolic model of an organism or community that the file does not name: 3 reactions and 10 genes.
The model file names no subsystems; reactions are grouped by the subsystem or pathway that their identifiers have in BiGG, VMH, KEGG or MetaCyc, so a group may be only a fragment of its pathway.

1. 1-phosphatidylinositol 4-kinase
   ATP + an L-1-phosphatidyl-inositol → a 1-phosphatidyl-1D-myo-inositol 4-phosphate + H+ + ADP  (cytosol)
   Genes: Ec-14_001860 or Ec-10_000270 or Ec-07_001060 or Ec-11_004570 or Ec-06_009510

2. 1-phosphatidylinositol-4-phosphate 5-kinase
   a 1-phosphatidyl-1D-myo-inositol 4-phosphate + ATP → a 1-phosphatidyl-1D-myo-inositol 4,5-bisphosphate + H+ + ADP  (cytosol)
   Genes: Ec-02_002790 or Ec-13_001240 or Ec-04_001040 or Ec-05_001250 or Ec-19_000710

3. 1-phosphatidylinositol-5-phosphate 4-kinase
   a 1-phosphatidyl-1D-myo-inositol 5-phosphate + ATP → ADP + H+ + a 1-phosphatidyl-1D-myo-inositol 4,5-bisphosphate  (cytosol)

Subsystem: D-myo-inositol (1,4,5)-trisphosphate biosynthesis